blankName (JBiaggi/GECKO): Aminoacyl-tRNA biosynthesis
Organism: Yarrowia lipolytica CLIB122
29 reactions and 26 genes.

1. threonyl-tRNA synthetase (1042_EXP_1)
   ATP + L-threonine + tRNA(Thr) + 4.41098 prot_Q6CHF9 => diphosphate + AMP + Thr-tRNA(Thr)_C14H24NO12PR2(C5H8O6PR)n  (cytoplasm)
   Genes: YALI0A09427g

2. threonyl-tRNA synthetase (1042_EXP_2)
   ATP + L-threonine + tRNA(Thr) + 5.05619 prot_Q6C234 => diphosphate + AMP + Thr-tRNA(Thr)_C14H24NO12PR2(C5H8O6PR)n  (cytoplasm)
   Genes: YALI0F11231g

3. threonyl-tRNA synthetase (1043_EXP_1)
   ATP [mitochondrion] + L-threonine [mitochondrion] + tRNA(Thr), mitchondrial [mitochondrion] + 4.41098 prot_Q6CHF9 [cytoplasm] => diphosphate [mitochondrion] + AMP [mitochondrion] + Thr-tRNA(Thr)_C14H24NO12PR2(C5H8O6PR)n [mitochondrion]
   Genes: YALI0A09427g

4. threonyl-tRNA synthetase (1043_EXP_2)
   ATP [mitochondrion] + L-threonine [mitochondrion] + tRNA(Thr), mitchondrial [mitochondrion] + 5.05619 prot_Q6C234 [cytoplasm] => diphosphate [mitochondrion] + AMP [mitochondrion] + Thr-tRNA(Thr)_C14H24NO12PR2(C5H8O6PR)n [mitochondrion]
   Genes: YALI0F11231g

5. tyrosyl-tRNA synthetase (1066)
   ATP + L-tyrosine + tRNA(Tyr) + 2.62669 prot_Q6CBV3 => diphosphate + AMP + Tyr-tRNA(Tyr)  (cytoplasm)
   Genes: YALI0C15224g

6. tyrosyl-tRNA synthetase (1067)
   ATP [mitochondrion] + L-tyrosine [mitochondrion] + tRNA(Tyr), mitchondrial [mitochondrion] + 0.263447 prot_Q6C474 [cytoplasm] => diphosphate [mitochondrion] + AMP [mitochondrion] + Tyr-tRNA(Tyr) [mitochondrion]
   Genes: YALI0E29139g

7. alanyl-tRNA synthetase (157)
   L-alanine + ATP + tRNA(Ala) + 0.242211 prot_Q6CFS9 => diphosphate + Ala-tRNA(Ala)_C13H22NO11PR2(C5H8O6PR)n + AMP  (cytoplasm)
   Genes: YALI0B04180g

8. arginyl-tRNA synthetase (209)
   ATP + L-arginine + tRNA(Arg) + 0.34731 prot_Q6C5H6 => diphosphate + Arg-tRNA(Arg)_C21H33N9O11PR(C5H8O6PR)n + AMP  (cytoplasm)
   Genes: YALI0E17985g

9. arginyl-tRNA synthetase (210)
   L-arginine [mitochondrion] + tRNA(Arg), mitchondrial [mitochondrion] + ATP [mitochondrion] + 0.34731 prot_Q6C5H6 [cytoplasm] => diphosphate [mitochondrion] + Arg-tRNA(Arg)_C21H33N9O11PR(C5H8O6PR)n [mitochondrion] + AMP [mitochondrion]
   Genes: YALI0E17985g

10. Asparaginyl-tRNA synthetase (212)
   ATP + L-asparagine + tRNA(Asn) + 1.60441 prot_Q6C6Z7 => diphosphate + Asn-tRNA(Asn)_C14H23N2O12PR2(C5H8O6PR)n + AMP  (cytoplasm)
   Genes: YALI0E05005g

11. asparaginyl-tRNA synthetase, miotchondrial (213)
   L-asparagine [mitochondrion] + tRNA(Asn), mitchondrial [mitochondrion] + ATP [mitochondrion] + 1.46238 prot_Q6C700 [cytoplasm] => diphosphate [mitochondrion] + Asn-tRNA(Asn)_C14H23N2O12PR2(C5H8O6PR)n [mitochondrion] + AMP [mitochondrion]
   Genes: YALI0E04939g

12. Aspartyl-tRNA synthetase (220)
   ATP + L-aspartate + tRNA(Asp) + 0.859834 prot_Q6C868 => diphosphate + Asp-tRNA(Asp)_C14H22NO13PR2(C5H8O6PR)n + AMP  (cytoplasm)
   Genes: YALI0D22264g

13. Aspartyl-tRNA synthetase (221)
   L-aspartate [mitochondrion] + tRNA(Asp), mitchondrial [mitochondrion] + ATP [mitochondrion] + 3.01368 prot_Q6C0A5 [cytoplasm] => diphosphate [mitochondrion] + Asp-tRNA(Asp)_C14H22NO13PR2(C5H8O6PR)n [mitochondrion] + AMP [mitochondrion]
   Genes: YALI0F26433g

14. cysteinyl-tRNA synthetase (313)
   ATP + L-cysteine + tRNA(Cys) + 0.16349 prot_Q6C909 => diphosphate + Cys-tRNA(Cys)_C18H26N6O11PSR(C5H8O6PR)n + AMP  (cytoplasm)
   Genes: YALI0D15268g

15. glutaminyl-tRNA synthetase (478)
   L-glutamine + ATP + tRNA(Gln) + 4.61993 prot_Q6CD53 => diphosphate + Gln-tRNA(Gln)_C20H29N7O12PR(C5H8O6PR)n + AMP  (cytoplasm)
   Genes: YALI0C03674g

16. glutamyl-tRNA synthetase (479)
   ATP + L-glutamate + tRNA(Glu) + 6.39553 prot_Q6C4A4 => diphosphate + Glu-tRNA(Glu)_C20H28N6O13PR(C5H8O6PR)n + AMP  (cytoplasm)
   Genes: YALI0E28468g

17. glutamyl-tRNA synthetase (480)
   L-glutamate [mitochondrion] + ATP [mitochondrion] + tRNA(Glu), mitchondrial [mitochondrion] + 7.41351 prot_Q6C5H9 [cytoplasm] => diphosphate [mitochondrion] + AMP [mitochondrion] + Glu-tRNA(Glu)_C20H28N6O13PR(C5H8O6PR)n [mitochondrion]
   Genes: YALI0E17919g

18. glycyl-tRNA synthetase (512)
   ATP + L-glycine + tRNA(Gly) + 5.83282 prot_Q6C5W5 => diphosphate + Gly-tRNA(Gly)_C12H20NO11PR2(C5H8O6PR)n + AMP  (cytoplasm)
   Genes: YALI0E14597g

19. histidyl-tRNA synthetase (539)
   ATP + L-histidine + tRNA(His) + 0.419875 prot_Q6C624 => diphosphate + His-tRNA(His)_C16H24N3O11PR2(C5H8O6PR)n + AMP  (cytoplasm)
   Genes: YALI0E13123g

20. histidyl-tRNA synthetase (540)
   ATP [mitochondrion] + L-histidine [mitochondrion] + tRNA(His), mitchondrial [mitochondrion] + 0.419875 prot_Q6C624 [cytoplasm] => diphosphate [mitochondrion] + AMP [mitochondrion] + His-tRNA(His)_C16H24N3O11PR2(C5H8O6PR)n [mitochondrion]
   Genes: YALI0E13123g

21. lysyl-tRNA synthetase (711)
   ATP + L-lysine + tRNA(Lys) + 0.406182 prot_Q6C1H2 => diphosphate + Lys-tRNA(Lys) + AMP  (cytoplasm)
   Genes: YALI0F16291g

22. lysyl-tRNA synthetase (712)
   ATP [mitochondrion] + L-lysine [mitochondrion] + tRNA(Lys), mitchondrial [mitochondrion] + 0.373894 prot_Q6C814 [cytoplasm] => diphosphate [mitochondrion] + AMP [mitochondrion] + Lys-tRNA(Lys) [mitochondrion]
   Genes: YALI0D23639g

23. methionyl-tRNA synthetase (729)
   ATP + L-methionine + tRNA(Met) + 0.927844 prot_Q6BZY8 => diphosphate + Met-tRNA(Met)_C20H30N6O11PSR(C5H8O6PR)n + AMP  (cytoplasm)
   Genes: YALI0F29843g

24. methionyl-tRNA synthetase (730)
   ATP [mitochondrion] + L-methionine [mitochondrion] + tRNA(Met), mitchondrial [mitochondrion] + 0.676389 prot_Q6CAE1 [cytoplasm] => diphosphate [mitochondrion] + AMP [mitochondrion] + Met-tRNA(Met)_C20H30N6O11PSR(C5H8O6PR)n [mitochondrion]
   Genes: YALI0D03619g

25. phenylalanyl-tRNA synthetase (852)
   ATP + L-phenylalanine + tRNA(Phe) + 0.0306859 prot_Q6C4X4 + 0.0255201 prot_Q6C8V7 => diphosphate + AMP + Phe-tRNA(Phe)_C19H26NO11PR2(C5H8O6PR)n  (cytoplasm)
   Genes: YALI0E22979g and YALI0D16643g

26. phenylalanyl-tRNA synthetase (853)
   ATP [mitochondrion] + L-phenylalanine [mitochondrion] + tRNA(Phe), mitchondrial [mitochondrion] + 0.0235098 prot_Q6CBI1 [cytoplasm] => diphosphate [mitochondrion] + AMP [mitochondrion] + Phe-tRNA(Phe)_C19H26NO11PR2(C5H8O6PR)n [mitochondrion]
   Genes: YALI0C18535g

27. prolyl-tRNA synthetase (941)
   ATP + L-proline + tRNA(Pro) + 0.822242 prot_Q6C6Z6 => H+_p+1 + diphosphate + AMP + Pro-tRNA(Pro)  (cytoplasm)
   Genes: YALI0E05027g

28. seryl-tRNA synthetase (995_EXP_1)
   ATP + L-serine + tRNA(Ser) + 3.71866 prot_Q6CFL2 => diphosphate + AMP + Ser-tRNA(Ser)_C13H22NO12PR2(C5H8O6PR)n  (cytoplasm)
   Genes: YALI0B05918g

29. seryl-tRNA synthetase (995_EXP_2)
   ATP + L-serine + tRNA(Ser) + 3.70983 prot_Q6C350 => diphosphate + AMP + Ser-tRNA(Ser)_C13H22NO12PR2(C5H8O6PR)n  (cytoplasm)
   Genes: YALI0F02629g